One subsystem of Caulobacter crescentus CB15 SEED model (ModelSEED/ProjectNotebooks), a genome-scale metabolic model of Caulobacter vibrioides CB15: 4 reactions and 4 genes.

1. Acetyl-CoA:D-glucosamine-1-phosphate N-acetyltransferase, EC 2.3.1.157
   Acetyl-CoA + D-Glucosamine1-phosphate => CoA + H+ + N-Acetyl-D-glucosamine1-phosphate  (cytosol)
   Genes: peg.2287

2. UTP:N-acetyl-alpha-D-glucosamine-1-phosphate uridylyltransferase, EC 2.7.7.23
   UTP + N-Acetyl-D-glucosamine1-phosphate <=> PPi + UDP-N-acetylglucosamine  (cytosol)
   Genes: peg.2287

3. D-Glucosamine 1-phosphate 1,6-phosphomutase, EC 5.4.2.10
   D-Glucosamine1-phosphate <=> D-Glucosamine phosphate  (cytosol)
   Genes: peg.116 or peg.2247

4. CTP:N-acylneuraminate cytidylyltransferase, EC 2.7.7.43
   CTP + Neu5Ac => PPi + CMP-N-acetylneuraminate  (cytosol)
   Genes: peg.2830

Subsystem: Sialic Acid Metabolism